AGORA 1.03 Brevundimonas diminuta 470-4: Pyrimidine catabolism
Organism: Brevundimonas diminuta 470-4
10 reactions and 9 genes.

- Deoxycytidine + H2O + H+ → Deoxyuridine + Ammonium in the cytosol. Deoxycytidine Deaminase (EC 3.5.4.5), encoded by g.29103.CDS.2196.
- 5,6-dihydrouracil + H2O → N-carbamoyl-beta-alaninate + H+ in the cytosol. Dihydropyrimidinase (5, 6-Dihydrouracil) (EC 3.5.2.2), encoded by g.29103.CDS.736 or g.29103.CDS.2171 or g.29103.CDS.1539.
- 5,6-dihydrothymine + H2O → 3-Ureidoisobutyrate + H+ in the cytosol. Dihydropyrimidinase (Dihydrothymine) (EC 3.5.2.2), encoded by g.29103.CDS.1539 or g.29103.CDS.736 or g.29103.CDS.2171.
- dUTP + H2O → dUMP + H+ + Diphosphate in the cytosol. DUTP Diphosphatase (EC 3.6.1.-, 3.6.1.23, 3.6.1.9), encoded by g.29103.CDS.2960 or g.29103.CDS.1522.
- dUMP + H2O → Deoxyuridine + phosphate in the cytosol. 5-Nucleotidase (dUMP) (EC 3.1.3.5, 3.1.3.89), encoded by g.29103.CDS.1658.
- CMP + H2O → Cytidine + phosphate in the cytosol. 5-Nucleotidase (CMP) (EC 3.1.3.5, 3.1.3.91), no gene assigned.
- Cytidine + H2O + H+ → Ammonium + Uridine in the cytosol. Cytidine Deaminase (EC 3.5.4.5), encoded by g.29103.CDS.2196.
- dTMP + H2O → phosphate + Thymidine in the cytosol. 5-Nucleotidase (dTMP) (EC 3.1.3.35, 3.1.3.5, 3.1.3.89), no gene assigned.
- H2O + P1,P4-Bis(5-uridyl) tetraphosphate; UppppU ⇌ 2 H+ + UMP + UTP in the cytosol. P1,P4-Bis(5-nucleosyl)-tetraphosphate nucleotidohydrolase, encoded by g.29103.CDS.2546 or g.29103.CDS.1134.
- H2O + UMP → phosphate + Uridine in the cytosol. 5-Nucleotidase (UMP) (EC 3.1.3.5), no gene assigned.

Genes: g.29103.CDS.2196, g.29103.CDS.736, g.29103.CDS.2171, g.29103.CDS.1539, g.29103.CDS.2960, g.29103.CDS.1522, g.29103.CDS.1658, g.29103.CDS.2546, g.29103.CDS.1134